A KEGG organism pathway
Organism: Alteromonas macleodii ATCC 27126 (Prokaryotes > Bacteria > other Gammaproteobacteria > Alteromonas)
The steps and any description are KEGG's general ones. This genome's genes are matched to them by orthology.

## Reactions
- Long-chain acyl-CoA + Primary alcohol => Wax ester. Long-chain acyl-CoA + Long-chain alcohol <=> CoA + Wax ester (R13459, EC 2.3.1.75). Catalysed by wax synthase / diacylglycerol O-acyltransferase: MASE_11900.
- Long-chain acyl-CoA => Long-chain alcohol. Long-chain acyl-CoA + 2 NADPH + 2 H+ <=> Long-chain alcohol + 2 NADP+ + CoA (R10104, EC 1.2.1.84). Catalysed by alcohol-forming fatty acyl-CoA reductase: MASE_03270, MASE_17135.

Name of this pathway: Cutin, suberine and wax biosynthesis - Alteromonas macleodii ATCC 27126
KEGG pathway amac00073
Class: Metabolism > Lipid metabolism
